NAD Metabolism in Xanthomonas massiliensis SN8
Subsystem of EMBL GEMs Xanthomonas massiliensis SN8, a genome-scale metabolic model of Xanthomonas massiliensis SN8. It holds 4 reactions and 3 genes.
The model file names no subsystems; reactions are grouped by the subsystem or pathway that their identifiers have in BiGG, VMH, KEGG or MetaCyc, so a group may be only a fragment of its pathway.

1. Nicotinate-mononucleotide adenylyltransferase, EC 6.3.5.1
   ATP + Deamino-NAD+ + L-Glutamine + H2O => AMP + L-Glutamate + H+ + Nicotinamide adenine dinucleotide + Diphosphate  (cytosol)
   Genes: WP_066097516.1

2. Nicotinamide ribonucleotide phosphohydrolase, EC 3.1.3.5
   H2O + NMN => Phosphate + N Ribosylnicotinamide C11H15N2O5  (cytosol)
   Genes: WP_066095931.1 or WP_066097828.1

3. Nicotinate D-ribonucleotide synthase (ATP), EC 2.7.1.173
   ATP + Nicotinate D-ribonucleoside => ADP + H+ + Nicotinate D-ribonucleotide  (cytosol)
   Genes: WP_066095931.1 or WP_066097828.1

4. 5'-nucleotidase, EC 3.1.3.5
   H2O + Nicotinate D-ribonucleotide => Phosphate + Nicotinate D-ribonucleoside  (cytosol)